De Novo Triacylglycerol Biosynthesis TG(20:3(8Z,11Z,14Z)/20:4(8Z,11Z,14Z,17Z)/22:0) (SMP0067976, PW068986)

Organism: Mus musculus
Category: Metabolite Pathway / Metabolic

Summary:
A triglyceride (TG, triacylglycerol, TAG, or triacylglyceride) is an ester derived from glycerol and three fatty acids. Triglycerides are the main constituents of body fat in humans and other animals, as well as vegetable fat. They are also present in the blood to enable the bidirectional transference of adipose fat and blood glucose from the liver, and are a major component of human skin oils (Wikipedia). De novo biosynthesis of triglycerides is also known as the phosphatidic acid pathway, and it is mainly associated with the liver and adipose tissue. All membrane-localized enzymes are coloured dark green in the image. First, dihydroxyacetone phosphate (or glycerone phosphate) from glycolysis is used by the cytosolic enzyme glycerol-3-phosphate dehydrogenase [NAD(+)] to synthesize sn-glycerol 3-phosphate. Second, the mitochondrial outer membrane enzyme glycerol-3-phosphate acyltransferase esterifies an acyl-group to the sn-1 position of sn-glycerol 3-phosphate to form 1-acyl-sn-glycerol 3-phosphate (lysophosphatidic acid or LPA). The next three steps are localized to the endoplasmic reticulum membrane. The enzyme 1-acyl-sn-glycerol-3-phosphate acyltransferase converts LPA into phosphatidic acid (1,2-diacyl-sn-glycerol 3-phosphate) by esterifying an acyl-group to the sn-2 position of the glycerol backbone. Next, magnesium-dependent phosphatidate phosphatase catalyzes the conversion of phosphatidic acid into diacylglycerol. Last, the enzyme diacylglycerol O-acyltransferase synthesizes triacylglycerol from diacylglycerol and a fatty acyl-CoA.

Steps:
1. NADH + Dihydroxyacetone phosphate + Hydrogen Ion => NAD + Glycerol 3-phosphate; catalyst: Glycerol-3-phosphate dehydrogenase [NAD(+)], cytoplasmic (Gpd1)
2. Dihomo-gamma-Linolenoyl-CoA + Glycerol 3-phosphate => Coenzyme A + LPA(20:3(8Z,11Z,14Z)/0:0); catalyst: Glycerol-3-phosphate acyltransferase 1, mitochondrial (Gpam)
3. Transport: LPA(20:3(8Z,11Z,14Z)/0:0) [Mitochondrial Outer Membrane] => LPA(20:3(8Z,11Z,14Z)/0:0) [Endoplasmic Reticulum Membrane]
4. Eicosatetraenoyl-CoA + LPA(20:3(8Z,11Z,14Z)/0:0) => Coenzyme A + PA(20:3(8Z,11Z,14Z)/20:4(8Z,11Z,14Z,17Z)); catalyst: 1-acyl-sn-glycerol-3-phosphate acyltransferase beta (Agpat2)
5. Water + PA(20:3(8Z,11Z,14Z)/20:4(8Z,11Z,14Z,17Z)) => DG(20:3(8Z,11Z,14Z)/20:4(8Z,11Z,14Z,17Z)/0:0) + Phosphate; catalyst: Phosphatidate phosphatase LPIN1 (Lpin1)
6. DG(20:3(8Z,11Z,14Z)/20:4(8Z,11Z,14Z,17Z)/0:0) + Docosanoyl-CoA => Coenzyme A + TG(20:3(8Z,11Z,14Z)/20:4(8Z,11Z,14Z,17Z)/22:0); catalyst: Diacylglycerol O-acyltransferase 1 (Dgat1)

Linked pathways:
Glycolysis via Dihydroxyacetone phosphate

Proteins:
Diacylglycerol O-acyltransferase 1 (Dgat1, Q9Z2A7); Glycerol-3-phosphate acyltransferase 1, mitochondrial (Gpam, Q61586); Phosphatidate phosphatase LPIN1 (Lpin1, Q91ZP3); 1-acyl-sn-glycerol-3-phosphate acyltransferase beta (Agpat2, Q8K3K7); Glycerol-3-phosphate dehydrogenase [NAD(+)], cytoplasmic (Gpd1, P13707)

Metabolites:
Coenzyme A; DG(20:3(8Z,11Z,14Z)/20:4(8Z,11Z,14Z,17Z)/0:0); Dihomo-gamma-Linolenoyl-CoA; Dihydroxyacetone phosphate; Docosanoyl-CoA; Eicosatetraenoyl-CoA; Glycerol 3-phosphate; Hydrogen Ion; LPA(20:3(8Z,11Z,14Z)/0:0); NAD; NADH; PA(20:3(8Z,11Z,14Z)/20:4(8Z,11Z,14Z,17Z)); Phosphate; TG(20:3(8Z,11Z,14Z)/20:4(8Z,11Z,14Z,17Z)/22:0); Water

References:
PMID 8944226, PMID 3027100, PMID 3755721, PMID 3015943, PMID 11792863, PMID 11138012, PMID 16141072